Purine catabolism in an organism or community that the file does not name
Subsystem of Skeletal Muscle ['T1(81414)'] (ACabbia/tissueModels-distance), a genome-scale metabolic model of an organism or community that the file does not name. It holds 7 reactions and 13 genes.
The model file names no subsystems; reactions are grouped by the subsystem or pathway that their identifiers have in BiGG, VMH, KEGG or MetaCyc, so a group may be only a fragment of its pathway.

1. Pyrophosphate phosphohydrolase EC:3.6.1.1 (r0009)
   H2O + diphosphate(3-) → H+ + 2 phosphate  (peroxisome)
   Genes: HGNC:28883 or HGNC:30042 or HGNC:9226

2. Adenosine 5-monophosphate phosphohydrolase Purine metabolism EC:3.1.3.5 (r0047)
   AMP(2-) + H2O → adenosine + phosphate  (mitochondrion)
   Genes: HGNC:15769 or HGNC:17144 or HGNC:17818 or HGNC:17820 or HGNC:17819 or HGNC:38831 or HGNC:8021 or HGNC:8022

3. AMP:pyrophosphate phosphoribosyltransferase Purine metabolism EC:2.4.2.7 (r0051), EC 2.4.2.8
   AMP(2-) + diphosphate(3-) ⇌ adenine + 5-O-phosphonato-alpha-D-ribofuranosyl diphosphate(5-)  (extracellular space)
   Genes: HGNC:626

4. Guanosine 5-triphosphate pyrophosphohydrolase Purine metabolism EC:3.6.1.19 (r0119)
   GTP(4-) + H2O → GMP(2-) + H+ + diphosphate(3-)  (cytoplasm)
   Genes: HGNC:6176

5. Mitochondrial Carrier (MC) TCDB:2.A.29.20.1 (r0812)
   AMP(2-) [peroxisome] + ATP(4-) [cytoplasm] ⇌ AMP(2-) [cytoplasm] + ATP(4-) [peroxisome]

6. Utilized transport (r0860), EC 2.7.4.6
   ADP(3-) [cytoplasm] + ATP(4-) [peroxisome] ⇌ ADP(3-) [peroxisome] + ATP(4-) [cytoplasm]

7. Facilitated diffusion (r0853)
   ATP(4-) [cytoplasm] + phosphate [mitochondrion] → ATP(4-) [mitochondrion] + phosphate [cytoplasm]

Genes: HGNC:28883, HGNC:30042, HGNC:9226, HGNC:15769, HGNC:17144, HGNC:17818, HGNC:17820, HGNC:17819, HGNC:38831, HGNC:8021, HGNC:8022, HGNC:626, HGNC:6176